ubiquinol-8 biosynthesis (eukaryotic) in Eubacterium sp. CAG:252
Subsystem of 1262887.0 (lanl/friendlyNets), a genome-scale metabolic model of Eubacterium sp. CAG:252. It holds 3 reactions.
The model file names no subsystems; reactions are grouped by the subsystem or pathway that their identifiers have in BiGG, VMH, KEGG or MetaCyc, so a group may be only a fragment of its pathway.

- NADPH + O2 + H+ + 3-Octaprenyl-4-hydroxybenzoate => 3,4-dihydroxy-5-all-trans-octaprenylbenzoate + H2O + NADP in the cytosol. RXN-9277 (EC 1.14.13.-), no gene assigned.
- S-Adenosyl-L-methionine + 3,4-dihydroxy-5-all-trans-octaprenylbenzoate => S-Adenosyl-homocysteine + H+ + 3-(3,7,11,15,19,23-octamethyltetracosa-2,6,10,14,18,22-hexaenyl) -4-hydroxy-5-methoxy-benzoic acid in the cytosol. 3-octaprenyl-4,5-dihydroxybenzoate methyltransferase (EC 2.1.1.114), no gene assigned.
- 3-(3,7,11,15,19,23-octamethyltetracosa-2,6,10,14,18,22-hexaenyl) -4-hydroxy-5-methoxy-benzoic acid + H+ => CO2 + 2-Octaprenyl-6-methoxyphenol in the cytosol. RXN-9283 (EC 4.1.1.-), no gene assigned.